Glycine and Serine Metabolism in Saccharomyces cerevisiae S288C
Subsystem of Results_151012_ethanol_0.25_iMM904_NADcorrected_1127_FTHFLm_YPEtoh_g_m_n_c (tlawrence3/Tasmanian-Devil), a genome-scale metabolic model of Saccharomyces cerevisiae S288C. It holds 4 reactions and 8 genes.
The model file names no subsystems; reactions are grouped by the subsystem or pathway that their identifiers have in BiGG, VMH, KEGG or MetaCyc, so a group may be only a fragment of its pathway.

1. Alanine glyoxylate aminotransferase  irreversible (R_AGTi), EC 2.6.1.44
   L_Alanine + Glyoxylate → Glycine + Pyruvate  (cytosol)
   Genes: AGX1

2. Glycine hydroxymethyltransferase, reversible (R_GHMT2r), EC 2.1.2.1
   L_Serine + 5 6 7 8 Tetrahydrofolate ⇌ Glycine + 5 10 Methylenetetrahydrofolate  (cytosol)
   Genes: SHM2

3. Glycine cleavage system  mitochondrial (R_GLYCLm), EC 1.4.4.2, 1.8.1.4, 2.1.2.10
   Glycine + 5 6 7 8 Tetrahydrofolate → CO2 + 5 10 Methylenetetrahydrofolate  (mitochondrion)
   Genes: GCV1 and GCV2 and GCV3 and LPD1

4. L-serine deaminase (R_SERD_L), EC 4.3.1.15, 4.3.1.17, 4.3.1.19
   L_Serine → Pyruvate  (cytosol)
   Genes: CHA1 or SDL1